SRR9274600.asm1 (Gibbons-Lab/2021_microbiome_course_data): ATP-driven transport
Organism: an organism or community that the file does not name
10 reactions and 7 genes.
The model file names no subsystems; reactions are grouped by the subsystem or pathway that their identifiers have in BiGG, VMH, KEGG or MetaCyc, so a group may be only a fragment of its pathway.

1. L-arginine transport via ABC system, EC 3.6.3.21
   L-Arginine [extracellular space] + ATP [cytosol] + H2O [cytosol] → ADP [cytosol] + L-Arginine [cytosol] + H+ [cytosol] + Phosphate [cytosol]
   Genes: k141_102_4 or k141_200_128 or k141_62_7 or k141_94_153

2. L-asparagine transport via ABC system
   L-Asparagine [extracellular space] + ATP [cytosol] + H2O [cytosol] → ADP [cytosol] + L-Asparagine [cytosol] + H+ [cytosol] + Phosphate [cytosol]
   Genes: k141_102_4 or k141_62_7 or k141_94_153

3. Glycine transport via ABC system
   ATP [cytosol] + Glycine [extracellular space] + H2O [cytosol] → ADP [cytosol] + Glycine [cytosol] + H+ [cytosol] + Phosphate [cytosol]
   Genes: k141_102_4 or k141_62_7 or k141_94_153

4. L-lysine transport via ABC system, EC 3.6.3.21
   ATP [cytosol] + H2O [cytosol] + L-Lysine [extracellular space] → ADP [cytosol] + H+ [cytosol] + L-Lysine [cytosol] + Phosphate [cytosol]
   Genes: k141_102_4 or k141_62_7 or k141_94_153

5. NAabc
   ATP [cytosol] + H2O [cytosol] + Sodium [extracellular space] → ADP [cytosol] + H+ [cytosol] + Sodium [cytosol] + Phosphate [cytosol]
   Genes: k141_103_35 or k141_209_12

6. PHEabc
   ATP [cytosol] + H2O [cytosol] + L-Phenylalanine [extracellular space] → ADP [cytosol] + H+ [cytosol] + L-Phenylalanine [cytosol] + Phosphate [cytosol]
   Genes: k141_102_4 or k141_62_7 or k141_94_153

7. L-serine transport via ABC system
   ATP [cytosol] + H2O [cytosol] + L-Serine [extracellular space] → ADP [cytosol] + H+ [cytosol] + Phosphate [cytosol] + L-Serine [cytosol]
   Genes: k141_102_4 or k141_62_7 or k141_94_153

8. L-threonine transport via ABC system
   ATP [cytosol] + H2O [cytosol] + L-Threonine [extracellular space] → ADP [cytosol] + H+ [cytosol] + Phosphate [cytosol] + L-Threonine [cytosol]
   Genes: k141_102_4 or k141_114_12 or k141_62_7 or k141_94_153

9. TRPabc
   ATP [cytosol] + H2O [cytosol] + L-Tryptophan [extracellular space] → ADP [cytosol] + H+ [cytosol] + Phosphate [cytosol] + L-Tryptophan [cytosol]
   Genes: k141_102_4 or k141_62_7 or k141_94_153

10. TYRabc
   ATP [cytosol] + H2O [cytosol] + L-Tyrosine [extracellular space] → ADP [cytosol] + H+ [cytosol] + Phosphate [cytosol] + L-Tyrosine [cytosol]
   Genes: k141_102_4 or k141_62_7 or k141_94_153